One subsystem of fll2_transposed_filled_constrained (YahyaFarooqi/AntiGEM), a genome-scale metabolic model of Bacillus subtilis subsp. subtilis str. 168: 24 reactions and 24 genes.
The model file names no subsystems; reactions are grouped by the subsystem or pathway that their identifiers have in BiGG, VMH, KEGG or MetaCyc, so a group may be only a fragment of its pathway.

1. 4-amino-4-deoxychorismate synthase, EC 2.6.1.85
   Chorismate + L-Glutamine -> 4-amino-4-deoxychorismate + L-Glutamate  (cytosol)
   Genes: pabB [BSU00740] and pabA [BSU00750]

2. 4-aminobenzoate synthase, EC 4.1.3.38
   4-amino-4-deoxychorismate -> 4-Aminobenzoate + H+ + Pyruvate  (cytosol)
   Genes: pabC [BSU00760]

3. 1-deoxy-D-xylulose 5-phosphate synthase, EC 2.2.1.7
   Glyceraldehyde 3-phosphate + H+ + Pyruvate -> CO2 + 1-deoxy-D-xylulose 5-phosphate  (cytosol)
   Genes: dxs [BSU24270]

4. 1-deoxy-D-xylulose reductoisomerase, EC 1.1.1.267
   1-deoxy-D-xylulose 5-phosphate + H+ + Nicotinamide adenine dinucleotide phosphate - reduced -> 2-C-methyl-D-erythritol 4-phosphate + Nicotinamide adenine dinucleotide phosphate  (cytosol)
   Genes: dxr [BSU16550]

5. 2-C-methyl-D-erythritol 4-phosphate cytidylyltransferase, EC 2.7.7.60
   2-C-methyl-D-erythritol 4-phosphate + CTP + H+ -> 4-(cytidine 5'-diphospho)-2-C-methyl-D-erythritol + Diphosphate  (cytosol)
   Genes: ispD [BSU00900]

6. 4-(cytidine 5'-diphospho)-2-C-methyl-D-erythritol kinase, EC 2.7.1.148
   4-(cytidine 5'-diphospho)-2-C-methyl-D-erythritol + ATP -> 2-phospho-4-(cytidine 5'-diphospho)-2-C-methyl-D-erythritol + ADP + H+  (cytosol)
   Genes: ispE [BSU00460]

7. 2-C-methyl-D-erythritol 2,4-cyclodiphosphate synthase, EC 4.6.1.12
   2-phospho-4-(cytidine 5'-diphospho)-2-C-methyl-D-erythritol -> 2-C-methyl-D-erythritol 2,4-cyclodiphosphate + CMP  (cytosol)
   Genes: ispF [BSU00910]

8. 2C-methyl-D-erythritol 2,4 cyclodiphosphate dehydratase
   2-C-methyl-D-erythritol 2,4-cyclodiphosphate + Nicotinamide adenine dinucleotide - reduced -> 1-hydroxy-2-methyl-2-(E)-butenyl 4-diphosphate + H2O + Nicotinamide adenine dinucleotide  (cytosol)
   Genes: ispG [BSU25070]

9. 1-hydroxy-2-methyl-2-(E)-butenyl 4-diphosphate reductase (dmpp), EC 1.17.1.2
   1-hydroxy-2-methyl-2-(E)-butenyl 4-diphosphate + H+ + Nicotinamide adenine dinucleotide - reduced -> Dimethylallyl diphosphate + H2O + Nicotinamide adenine dinucleotide  (cytosol)
   Genes: ispH [BSU25160]

10. Dimethylallyltranstransferase, EC 2.5.1.1
   Dimethylallyl diphosphate + Isopentenyl diphosphate -> Geranyl diphosphate + Diphosphate  (cytosol)
   Genes: ispA [BSU24280]

11. Geranyltranstransferase, EC 2.5.1.10
   Geranyl diphosphate + Isopentenyl diphosphate -> Farnesyl diphosphate + Diphosphate  (cytosol)
   Genes: ispA [BSU24280]

12. 1-hydroxy-2-methyl-2-(E)-butenyl 4-diphosphate reductase (ipdp), EC 1.17.1.2
   1-hydroxy-2-methyl-2-(E)-butenyl 4-diphosphate + H+ + Nicotinamide adenine dinucleotide - reduced -> H2O + Isopentenyl diphosphate + Nicotinamide adenine dinucleotide  (cytosol)
   Genes: ispH [BSU25160]

13. Dihydrofolate synthase, EC 6.3.2.12, 6.3.2.17
   ATP + Dihydropteroate + L-Glutamate -> ADP + 7,8-Dihydrofolate + H+ + Phosphate  (cytosol)
   Genes: folC [BSU28080]

14. Dihydrofolate reductase, EC 1.5.1.3
   7,8-Dihydrofolate + H+ + Nicotinamide adenine dinucleotide phosphate - reduced -> Nicotinamide adenine dinucleotide phosphate + 5,6,7,8-Tetrahydrofolate  (cytosol)
   Genes: dfrA [BSU21810]

15. L-aspartate oxidase, EC 1.4.3.16
   L-Aspartate + O2 -> Hydrogen peroxide + H+ + Iminoaspartate  (cytosol)
   Genes: nadB [BSU27870]

16. Quinolinate synthase, EC 2.5.1.72
   Dihydroxyacetone phosphate + Iminoaspartate -> 2 H2O + Phosphate + Quinolinate  (cytosol)
   Genes: nadA [BSU27850]

17. Nicotinate-nucleotide diphosphorylase (carboxylating), EC 2.4.2.19
   2 H+ + 5-Phospho-alpha-D-ribose 1-diphosphate + Quinolinate -> CO2 + Nicotinate D-ribonucleotide + Diphosphate  (cytosol)
   Genes: nadC [BSU27860]

18. GTP cyclohydrolase I, EC 3.5.4.16
   GTP + H2O -> 2-Amino-4-hydroxy-6-(erythro-1,2,3-trihydroxypropyl)dihydropteridine triphosphate + Formate + H+  (cytosol)
   Genes: folEA [BSU22780]

19. NAD kinase, EC 2.7.1.23
   ATP + Nicotinamide adenine dinucleotide -> ADP + H+ + Nicotinamide adenine dinucleotide phosphate  (cytosol)
   Genes: ppnKA [BSU11610]

20. NAD synthase (nh3), EC 6.3.5.1, 6.3.1.5
   ATP + Deamino-NAD+ + Ammonium -> AMP + H+ + Nicotinamide adenine dinucleotide + Diphosphate  (cytosol)
   Genes: nadE [BSU03130]

21. O-succinylbenzoate-CoA synthase, EC 4.2.1.113
   2-Succinyl-6-hydroxy-2,4-cyclohexadiene-1-carboxylate -> H2O + O-Succinylbenzoate  (cytosol)
   Genes: menC [BSU30780]

22. O-succinylbenzoate-CoA ligase, EC 6.2.1.26
   ATP + Coenzyme A + O-Succinylbenzoate -> AMP + Diphosphate + O-Succinylbenzoyl-CoA  (cytosol)
   Genes: menE [BSU30790]

23. Naphthoate synthase, EC 4.1.3.36
   O-Succinylbenzoyl-CoA -> Coenzyme A + 1,4-Dihydroxy-2-naphthoate  (cytosol)
   Genes: menB [BSU30800]

24. Isochorismate synthase, EC 5.4.4.2
   Chorismate -> Isochorismate  (cytosol)
   Genes: menF [BSU30830] or dhbC [BSU31990]

Genes: pabC, pabB, pabA, nadB, ispE, dfrA, folC, ispA, ispH, folEA, dxr, dxs, ispF, ppnKA, nadE, ispG, ispD, nadC, menB, nadA, menE, menC, menF, dhbC

Subsystem: Cofactor and Prosthetic Group Biosynthesis